One subsystem of The Consensus Genome-Scale Metabolic Model of Yeast (hongzhonglu/digital_cell_course), a genome-scale metabolic model of Saccharomyces cerevisiae S288C: 27 reactions and 3 genes.

1. 1D-myo-inositol 1-phosphate transport
   1D-myo-inositol 1-phosphate [endoplasmic reticulum] <=> 1D-myo-inositol 1-phosphate [cytoplasm]

2. ADP transport
   ADP [cytoplasm] <=> ADP [endoplasmic reticulum]

3. ATP transport
   ATP [cytoplasm] <=> ATP [endoplasmic reticulum]

4. CO2 transport
   carbon dioxide [cytoplasm] <=> carbon dioxide [endoplasmic reticulum]

5. coenzyme A transport
   coenzyme A [cytoplasm] <=> coenzyme A [endoplasmic reticulum]

6. dolichol phosphate transport
   dolichyl phosphate [cytoplasm] <=> dolichyl phosphate [endoplasmic reticulum]

7. ergosta-5,6,22,24,(28)-tetraen-3beta-ol transport
   ergosta-5,7,22,24(28)-tetraen-3beta-ol [cytoplasm] <=> ergosta-5,7,22,24(28)-tetraen-3beta-ol [endoplasmic reticulum]

8. ergosterol transport
   ergosterol [endoplasmic reticulum] <=> ergosterol [cytoplasm]

9. H+ diffusion
   H+ [cytoplasm] <=> H+ [endoplasmic reticulum]

10. hexacosanoyl-CoA transport
   hexacosanoyl-CoA [cytoplasm] <=> hexacosanoyl-CoA [endoplasmic reticulum]

11. mannan transport
   mannan [cytoplasm] <=> mannan [endoplasmic reticulum]

12. NADP(+) transport
   NADP(+) [cytoplasm] <=> NADP(+) [endoplasmic reticulum]

13. NADPH transport
   NADPH [cytoplasm] <=> NADPH [endoplasmic reticulum]

14. O2 transport
   oxygen [cytoplasm] <=> oxygen [endoplasmic reticulum]

15. palmitoyl-CoA transport
   palmitoyl-CoA [cytoplasm] <=> palmitoyl-CoA [endoplasmic reticulum]

16. squalene transport
   squalene [cytoplasm] <=> squalene [endoplasmic reticulum]

17. squalene-2,3-epoxide transport
   (S)-2,3-epoxysqualene [endoplasmic reticulum] <=> (S)-2,3-epoxysqualene [cytoplasm]

18. tetracosanoyl-CoA transport
   tetracosanoyl-CoA [cytoplasm] <=> tetracosanoyl-CoA [endoplasmic reticulum]

19. water diffusion
   H2O [cytoplasm] <=> H2O [endoplasmic reticulum]
   Genes: AQY2 [YLL052C] or AQY1 [YPR192W]

20. long-chain base transport
   long-chain base backbone [endoplasmic reticulum] => long-chain base backbone [cytoplasm]
   Note: pseudo-reaction part of the SLIMEr formalism (PR #112); units in mg/gDWh

21. long-chain base phosphate transport
   long-chain base phosphate backbone [endoplasmic reticulum] => long-chain base phosphate backbone [cytoplasm]
   Note: pseudo-reaction part of the SLIMEr formalism (PR #112); units in mg/gDWh

22. Manganese-transporting ATPase 1 (EC 3.6.3.-)
   ATP [cytoplasm] + H2O [cytoplasm] + Mn(2+) [cytoplasm] <=> ADP [cytoplasm] + H+ [cytoplasm] + phosphate [cytoplasm] + Mn(2+) [endoplasmic reticulum]
   Genes: SPF1 [YEL031W]
   Note: added after new annotation (PR #142)

23. acetate transport
   acetate [cytoplasm] <=> acetate [endoplasmic reticulum]
   Note: added after Gapfilling (PR #185); rhea:27814; unknown transporter

24. O-phosphoethanolamine transport
   H+ [cytoplasm] + O-phosphoethanolamine [cytoplasm] <=> H+ [endoplasmic reticulum] + O-phosphoethanolamine [endoplasmic reticulum]
   Note: added after Gapfilling (PR #185); seed:rxn05716; unknown transporter

25. UMP transport
   UMP [cytoplasm] <=> UMP [endoplasmic reticulum]
   Note: added after Gapfilling (PR #185); rhea:27926; unknown transporter

26. glutathione transport
   glutathione [cytoplasm] <=> glutathione [endoplasmic reticulum]
   Note: added after Gapfilling (PR #185); seed:rxn08677; unknown transporter

27. UDP-D-glucose transport
   UDP-D-glucose [cytoplasm] <=> UDP-D-glucose [endoplasmic reticulum]
   Note: added after Gapfilling (PR #185); seed:rxn09353; unknown transporter

Genes: AQY2, AQY1, SPF1

Subsystem: Transport [c, er]